One subsystem of 2015_08_27_model (marichards/methanococcus), a genome-scale metabolic model of an organism or community that the file does not name: 10 reactions and 12 genes.

- 2-Oxoglutarate + L-histidinol-phosphate <=> L-Glutamate + imidazole_acetol-phosphate in the cytosol. 5-Amino-2-oxopentanoate:2-oxoglutarate aminotransferase (EC 2.6.1.9), encoded by mmp1216 and mmp1527.
- ATP + PRPP => PPi + Phosphoribosyl-ATP in the cytosol. 1-(5-Phospho-D-ribosyl)-ATP:pyrophosphate phosphoribosyl-transferase (EC 2.4.2.17), encoded by mmp0947.
- H2O + Phosphoribosyl-ATP => PPi + Phosphoribosyl-AMP in the cytosol. Phosphoribosyl-ATP pyrophosphohydrolase (EC 3.6.1.31), encoded by mmp0280 and mmp0051.
- H2O + Phosphoribosyl-AMP <=> phosphoribosylformiminoaicar-phosphate in the cytosol. 1-(5-phospho-D-ribosyl)-AMP 1,6-hydrolase (EC 3.5.4.19), encoded by mmp0280 and mmp0051.
- phosphoribosylformiminoaicar-phosphate <=> phosphoribulosylformimino-AICAR-phosphate in the cytosol. N-(5'-Phospho-D-ribosylformimino)-5-amino-1- (EC 5.3.1.16), encoded by mmp0417.
- L-Glutamine + phosphoribulosylformimino-AICAR-phosphate => H + L-Glutamate + AICAR + D-erythro-imidazol-glycerol-phosphate in the cytosol. Imidazole-glycerol-3-phosphate synthase (EC 2.4.2.-, 4.1.3.-, 4.3.2.10), encoded by (mmp0256 or mmp1082) and (mmp1722 or mmp1083).
- D-erythro-imidazol-glycerol-phosphate => H2O + imidazole_acetol-phosphate in the cytosol. D-erythro-1-(Imidazol-4-yl)glycerol 3-phosphate hydro-lyase (EC 4.2.1.19), encoded by mmp0548.
- H2O + L-histidinol-phosphate => H + Phosphate + L-Histidinol in the cytosol. L-Histidinol-phosphate phosphohydrolase (EC 3.1.3.15), encoded by mmp0548.
- NAD + L-Histidinol <=> H + NADH + L-Histidinal in the cytosol. L-Histidinol:NAD+ oxidoreductase (EC 1.1.1.23), encoded by mmp0968.
- H2O + NAD + L-Histidinal => 2 H + NADH + L-Histidine in the cytosol. L-Histidinal:NAD+ oxidoreductase (EC 1.1.1.23), encoded by mmp0968.

Subsystem: Histidine Biosynthesis